Cardiolipin Biosynthesis CL(i-13:0/i-22:0/i-15:0/a-21:0) (SMP0060345, PW061295)

Organism: Homo sapiens
Category: Disease

Summary:
Cardiolipin (CL) is an important component of the inner mitochondrial membrane where it constitutes about 20% of the total lipid composition. It is essential for the optimal function of numerous enzymes that are involved in mitochondrial energy metabolism. (Wikipedia) Cardiolipin biosynthesis occurs mainly in the mitochondria, but there also exists an alternative synthesis route for CDP-diacylglycerol that takes place in the endoplasmic reticulum. This second route may supplement this pathway. All membrane-localized enzymes are coloured dark green in the image. First, dihydroxyacetone phosphate (or glycerone phosphate) from glycolysis is used by the cytosolic enzyme glycerol-3-phosphate dehydrogenase [NAD(+)] to synthesize sn-glycerol 3-phosphate. Second, the mitochondrial outer membrane enzyme glycerol-3-phosphate acyltransferase esterifies an acyl-group to the sn-1 position of sn-glycerol 3-phosphate to form 1-acyl-sn-glycerol 3-phosphate (lysophosphatidic acid or LPA). Third, the enzyme 1-acyl-sn-glycerol-3-phosphate acyltransferase converts LPA into phosphatidic acid (PA or 1,2-diacyl-sn-glycerol 3-phosphate) by esterifying an acyl-group to the sn-2 position of the glycerol backbone. PA is then transferred to the inner mitochondrial membrane to continue cardiolipin synthesis. Fourth, magnesium-dependent phosphatidate cytidylyltransferase catalyzes the conversion of PA into CDP-diacylglycerol. Fifth, CDP-diacylglycerol--glycerol-3-phosphate 3-phosphatidyltransferase synthesizes phosphatidylglycerophosphate (PGP). Sixth, phosphatidylglycerophosphatase and protein-tyrosine phosphatase dephosphorylates PGP to form phosphatidylglycerol (PG). Last, cardiolipin synthase catalyzes the synthesis of cardiolipin by transferring a phosphatidyl group from a second CDP-diacylglycerol to PG. It requires a divalent metal cation cofactor. Newly synthesized cardiolipins undergo remodeling, a process carried out by the enzyme tafazzin. A mutated tafazzin gene disrupts this post-synthetic remodeling and causes Barth syndrome (BTHS), an X-linked human disease (PMID: 16973164). BTHS patients seem to lack acyl specificity and consequently, many potential cardiolipin species can exist (PMID: 16226238).

Proteins:
Phosphatidate cytidylyltransferase 2 (CDS2, O95674); Cardiolipin synthase (CRLS1, Q9UJA2); CDP-diacylglycerol--glycerol-3-phosphate 3-phosphatidyltransferase, mitochondrial (PGS1, Q32NB8); Glycerol-3-phosphate acyltransferase 1, mitochondrial (GPAM, Q9HCL2); Glycerol-3-phosphate dehydrogenase [NAD(+)], cytoplasmic (GPD1, P21695); Phosphatidylglycerophosphatase and protein-tyrosine phosphatase 1 (PTPMT1, Q8WUK0); 1-acyl-sn-glycerol-3-phosphate acyltransferase epsilon (AGPAT5, Q9NUQ2)

Metabolites:
CDP-DG(i-13:0/i-22:0); CDP-DG(i-15:0/a-21:0); CL(i-13:0/i-22:0/i-15:0/a-21:0); Coenzyme A; Cytidine monophosphate; Cytidine triphosphate; Dihydroxyacetone phosphate; Glycerol 3-phosphate; Hydrogen Ion; Isodocosanoyl-CoA; Isotridecanoyl-CoA; LPA(i-13:0/0:0); NAD; NADH; PA(i-13:0/i-22:0); PG(i-13:0/i-22:0); PGP(i-13:0/i-22:0); Phosphate; Pyrophosphate; Water

Reactions and transport:
1. NADH + Dihydroxyacetone phosphate + Hydrogen Ion => NAD + Glycerol 3-phosphate; catalysed by Glycerol-3-phosphate dehydrogenase [NAD(+)], cytoplasmic (GPD1)
2. Isotridecanoyl-CoA + Glycerol 3-phosphate => Coenzyme A + LPA(i-13:0/0:0); catalysed by Glycerol-3-phosphate acyltransferase 1, mitochondrial (GPAM)
3. LPA(i-13:0/0:0) + Isodocosanoyl-CoA => Coenzyme A + PA(i-13:0/i-22:0); catalysed by 1-acyl-sn-glycerol-3-phosphate acyltransferase epsilon (AGPAT5)
4. Cytidine triphosphate + PA(i-13:0/i-22:0) => CDP-DG(i-13:0/i-22:0) + Pyrophosphate; catalysed by Phosphatidate cytidylyltransferase 2 (CDS2); EC 2.7.7.41
5. CDP-DG(i-13:0/i-22:0) + Glycerol 3-phosphate => Cytidine monophosphate + PGP(i-13:0/i-22:0); catalysed by CDP-diacylglycerol--glycerol-3-phosphate 3-phosphatidyltransferase, mitochondrial (PGS1); EC 2.7.8.5
6. Water + PGP(i-13:0/i-22:0) => PG(i-13:0/i-22:0) + Phosphate; catalysed by Phosphatidylglycerophosphatase and protein-tyrosine phosphatase 1 (PTPMT1)
7. CDP-DG(i-15:0/a-21:0) + PG(i-13:0/i-22:0) => Cytidine monophosphate + CL(i-13:0/i-22:0/i-15:0/a-21:0); catalysed by Cardiolipin synthase (CRLS1)

Linked pathways:
Glycolysis via Dihydroxyacetone phosphate

References:
PMID 16678169, PMID 21173190, PMID 22409430, PMID 18238778, PMID 16460752, PMID 24549054, PMID 7772607, PMID 14702039, PMID 17974005